One subsystem of iEco1288_CFTO73 (laurashub/BMI206IndividualProject), a genome-scale metabolic model of an organism or community that the file does not name: 133 reactions and 50 genes.

1. 3-oxoacyl-[acyl-carrier-protein] reductase (n-C4:0), EC 1.1.1.100
   Acetoacetyl-ACP + H+ + NADPH <=> (3R)-3-Hydroxyacyl-[acyl-carrier protein] + NADP+  (cytosol)
   Genes: c5648

2. 3-hydroxyacyl-[acyl-carrier-protein] dehydratase (n-C4:0), EC 4.2.1.58
   (3R)-3-Hydroxyacyl-[acyl-carrier protein] => But-2-enoyl-[acyl-carrier protein] + H2O  (cytosol)
   Genes: (c1090) or (c0217)

3. enoyl-[acyl-carrier-protein] reductase (NADH) (n-C4:0), EC 1.3.1.9
   But-2-enoyl-[acyl-carrier protein] + H+ + NADH => Butyryl-ACP (n-C4:0ACP) + NAD+  (cytosol)
   Genes: c1759

4. 3-oxoacyl-[acyl-carrier-protein] synthase (n-C6:0), EC 2.3.1.41
   Butyryl-ACP (n-C4:0ACP) + H+ + Malonyl-(acyl-carrier protein) => 3-Oxohexanoyl-[acyl-carrier protein] + acyl carrier protein + CO2  (cytosol)
   Genes: (c2869) or (c1365)

5. 3-oxoacyl-[acyl-carrier-protein] reductase (n-C6:0), EC 1.1.1.100
   3-Oxohexanoyl-[acyl-carrier protein] + H+ + NADPH <=> (R)-3-Hydroxyhexanoyl-[acyl-carrier protein] + NADP+  (cytosol)
   Genes: c5648

6. 3-hydroxyacyl-[acyl-carrier-protein] dehydratase (n-C6:0), EC 4.2.1.58
   (R)-3-Hydroxyhexanoyl-[acyl-carrier protein] => H2O + trans-Hex-2-enoyl-[acyl-carrier protein]  (cytosol)
   Genes: (c1090) or (c0217)

7. enoyl-[acyl-carrier-protein] reductase (NADH) (n-C6:0), EC 1.3.1.9
   H+ + NADH + trans-Hex-2-enoyl-[acyl-carrier protein] => Hexanoyl-ACP (n-C6:0ACP) + NAD+  (cytosol)
   Genes: c1759

8. 3-oxoacyl-[acyl-carrier-protein] synthase (n-C8:0), EC 2.3.1.41
   H+ + Hexanoyl-ACP (n-C6:0ACP) + Malonyl-(acyl-carrier protein) => 3-Oxooctanoyl-[acyl-carrier protein] + acyl carrier protein + CO2  (cytosol)
   Genes: (c2869) or (c1365)

9. 3-oxoacyl-[acyl-carrier-protein] reductase (n-C8:0), EC 1.1.1.100
   3-Oxooctanoyl-[acyl-carrier protein] + H+ + NADPH <=> (R)-3-Hydroxyoctanoyl-[acyl-carrier protein] + NADP+  (cytosol)
   Genes: c5648

10. 3-hydroxyacyl-[acyl-carrier-protein] dehydratase (n-C8:0), EC 4.2.1.58
   (R)-3-Hydroxyoctanoyl-[acyl-carrier protein] => H2O + trans-Oct-2-enoyl-[acyl-carrier protein]  (cytosol)
   Genes: (c1090) or (c0217)

11. enoyl-[acyl-carrier-protein] reductase (NADH) (n-C8:0), EC 1.3.1.9
   H+ + NADH + trans-Oct-2-enoyl-[acyl-carrier protein] => NAD+ + Octanoyl-ACP (n-C8:0ACP)  (cytosol)
   Genes: c1759

12. 3-oxoacyl-[acyl-carrier-protein] synthase (n-C10:0), EC 2.3.1.41
   H+ + Malonyl-(acyl-carrier protein) + Octanoyl-ACP (n-C8:0ACP) => 3-Oxodecanoyl-[acyl-carrier protein] + acyl carrier protein + CO2  (cytosol)
   Genes: (c2869) or (c1365)

13. 3-oxoacyl-[acyl-carrier-protein] reductase (n-C10:0), EC 1.1.1.100
   3-Oxodecanoyl-[acyl-carrier protein] + H+ + NADPH <=> (R)-3-Hydroxydecanoyl-[acyl-carrier protein] + NADP+  (cytosol)
   Genes: c5648

14. 3-hydroxyacyl-[acyl-carrier-protein] dehydratase (n-C10:0), EC 4.2.1.60
   (R)-3-Hydroxydecanoyl-[acyl-carrier protein] => H2O + trans-Dec-2-enoyl-[acyl-carrier protein]  (cytosol)
   Genes: (c1090) or (c0217)

15. enoyl-[acyl-carrier-protein] reductase (NADH) (n-C10:0), EC 1.3.1.9
   H+ + NADH + trans-Dec-2-enoyl-[acyl-carrier protein] => Decanoyl-ACP (n-C10:0ACP) + NAD+  (cytosol)
   Genes: c1759

16. 3-oxoacyl-[acyl-carrier-protein] synthase (n-C12:0), EC 2.3.1.41
   Decanoyl-ACP (n-C10:0ACP) + H+ + Malonyl-(acyl-carrier protein) => 3-Oxododecanoyl-[acyl-carrier protein] + acyl carrier protein + CO2  (cytosol)
   Genes: (c2869) or (c1365)

17. 3-oxoacyl-[acyl-carrier-protein] reductase (n-C12:0), EC 1.1.1.100
   3-Oxododecanoyl-[acyl-carrier protein] + H+ + NADPH <=> (R)-3-Hydroxydodecanoyl-[acyl-carrier protein] + NADP+  (cytosol)
   Genes: c5648

18. 3-hydroxyacyl-[acyl-carrier-protein] dehydratase (n-C12:0), EC 4.2.1.61
   (R)-3-Hydroxydodecanoyl-[acyl-carrier protein] => H2O + trans-Dodec-2-enoyl-[acyl-carrier protein]  (cytosol)
   Genes: (c1090) or (c0217)

19. enoyl-[acyl-carrier-protein] reductase (NADH) (n-C12:0), EC 1.3.1.9
   H+ + NADH + trans-Dodec-2-enoyl-[acyl-carrier protein] => Dodecanoyl-ACP (n-C12:0ACP) + NAD+  (cytosol)
   Genes: c1759

20. 3-oxoacyl-[acyl-carrier-protein] synthase (n-C14:0), EC 2.3.1.41
   Dodecanoyl-ACP (n-C12:0ACP) + H+ + Malonyl-(acyl-carrier protein) => 3-Oxotetradecanoyl-[acyl-carrier protein] + acyl carrier protein + CO2  (cytosol)
   Genes: (c2869) or (c1365)

21. 3-oxoacyl-[acyl-carrier-protein] reductase (n-C14:0), EC 1.1.1.100
   3-Oxotetradecanoyl-[acyl-carrier protein] + H+ + NADPH <=> (R)-3-Hydroxytetradecanoyl-[acyl-carrier protein] + NADP+  (cytosol)
   Genes: c5648

22. 3-hydroxyacyl-[acyl-carrier-protein] dehydratase (n-C14:0), EC 4.2.1.61
   (R)-3-Hydroxytetradecanoyl-[acyl-carrier protein] => H2O + trans-Tetradec-2-enoyl-[acyl-carrier protein]  (cytosol)
   Genes: (c1090) or (c0217)

23. enoyl-[acyl-carrier-protein] reductase (NADH) (n-C14:0), EC 1.3.1.9
   H+ + NADH + trans-Tetradec-2-enoyl-[acyl-carrier protein] => Myristoyl-ACP (n-C14:0ACP) + NAD+  (cytosol)
   Genes: c1759

24. 3-oxoacyl-[acyl-carrier-protein] synthase (n-C16:0), EC 2.3.1.41
   H+ + Malonyl-(acyl-carrier protein) + Myristoyl-ACP (n-C14:0ACP) => 3-Oxohexadecanoyl-[acyl-carrier protein] + acyl carrier protein + CO2  (cytosol)
   Genes: (c2869) or (c1365)

25. 3-oxoacyl-[acyl-carrier-protein] reductase (n-C16:0), EC 1.1.1.100
   3-Oxohexadecanoyl-[acyl-carrier protein] + H+ + NADPH <=> R-3-hydroxypalmitoyl-[acyl-carrier protein] + NADP+  (cytosol)
   Genes: c5648

26. 3-hydroxyacyl-[acyl-carrier-protein] dehydratase (n-C16:0), EC 4.2.1.61
   R-3-hydroxypalmitoyl-[acyl-carrier protein] => H2O + trans-Hexadec-2-enoyl-[acyl-carrier protein]  (cytosol)
   Genes: (c1090) or (c0217)

27. enoyl-[acyl-carrier-protein] reductase (NADH) (n-C16:0), EC 1.3.1.9
   H+ + NADH + trans-Hexadec-2-enoyl-[acyl-carrier protein] => NAD+ + Palmitoyl-ACP (n-C16:0ACP)  (cytosol)
   Genes: c1759

28. 3-oxoacyl-[acyl-carrier-protein] synthase (n-C18:0), EC 2.3.1.41
   H+ + Malonyl-(acyl-carrier protein) + Palmitoyl-ACP (n-C16:0ACP) => 3-Oxooctadecanoyl-[acyl-carrier protein] + acyl carrier protein + CO2  (cytosol)
   Genes: (c1365) or (c2869)

29. 3-oxoacyl-[acyl-carrier-protein] reductase (n-C18:0), EC 1.1.1.100
   3-Oxooctadecanoyl-[acyl-carrier protein] + H+ + NADPH <=> (R)-3-Hydroxyoctadecanoyl-[acyl-carrier protein] + NADP+  (cytosol)
   Genes: c5648

30. 3-hydroxyacyl-[acyl-carrier-protein] dehydratase (n-C18:0), EC 4.2.1.61
   (R)-3-Hydroxyoctadecanoyl-[acyl-carrier protein] => H2O + trans-octadec-2-enoyl-[acyl-carrier protein]  (cytosol)
   Genes: (c1090) or (c0217)

31. enoyl-[acyl-carrier-protein] reductase (NADH) (n-C18:0), EC 1.3.1.9
   H+ + NADH + trans-octadec-2-enoyl-[acyl-carrier protein] => NAD+ + Octadecanoyl-ACP (n-C18:0ACP)  (cytosol)
   Genes: c1759

32. enoyl-[acyl-carrier-protein] reductase (NADPH) (n-C18:0), EC 1.3.1.10
   H+ + NADPH + trans-octadec-2-enoyl-[acyl-carrier protein] => NADP+ + Octadecanoyl-ACP (n-C18:0ACP)  (cytosol)
   Genes: c1759

33. acyl-[acyl-carrier-protein] synthetase (n-C14:0), EC 6.2.1.20
   acyl carrier protein + ATP + tetradecanoate (n-C14:0) => AMP + Myristoyl-ACP (n-C14:0ACP) + Diphosphate  (cytosol)
   Genes: c1364 and c3431

34. fatty-acyl-ACP hydrolase, EC 3.1.2.14
   H2O + Myristoyl-ACP (n-C14:0ACP) => acyl carrier protein + H+ + tetradecanoate (n-C14:0)  (cytosol)
   Genes: c0514

35. acyl-[acyl-carrier-protein] synthetase  (n-C14:1), EC 6.2.1.20
   acyl carrier protein + ATP + tetradecenoate (n-C14:1) => AMP + Diphosphate + cis-tetradec-7-enoyl-[acyl-carrier protein] (n-C14:1)  (cytosol)
   Genes: c1364 and c3431

36. 3-oxoacyl-[acyl-carrier-protein] synthase (n-C16:1), EC 2.3.1.41
   H+ + Malonyl-(acyl-carrier protein) + cis-tetradec-7-enoyl-[acyl-carrier protein] (n-C14:1) => 3-oxo-cis-palm-9-eoyl-[acyl-carrier protein] + acyl carrier protein + CO2  (cytosol)
   Genes: c2869

37. 3-oxoacyl-[acyl-carrier-protein] reductase (n-C16:1), EC 1.1.1.100
   3-oxo-cis-palm-9-eoyl-[acyl-carrier protein] + H+ + NADPH => (R)-3-hydroxy-cis-palm-9-eoyl-[acyl-carrier protein] + NADP+  (cytosol)
   Genes: c5648

38. 3-hydroxyacyl-[acyl-carrier-protein] dehydratase (n-C16:1), EC 4.2.1.61
   (R)-3-hydroxy-cis-palm-9-eoyl-[acyl-carrier protein] => H2O + trans-3-cis-9-palmitoleoyl-[acyl-carrier protein]  (cytosol)
   Genes: (c1090) or (c0217)

39. enoyl-[acyl-carrier-protein] reductase (NADH) (n-C16:1), EC 1.3.1.9
   H+ + NADH + trans-3-cis-9-palmitoleoyl-[acyl-carrier protein] => cis-hexadec-9-enoyl-[acyl-carrier protein] (n-C16:1) + NAD+  (cytosol)
   Genes: c1759

40. 3-oxoacyl-[acyl-carrier-protein] synthase (n-C18:1), EC 2.3.1.41
   H+ + cis-hexadec-9-enoyl-[acyl-carrier protein] (n-C16:1) + Malonyl-(acyl-carrier protein) => 3-oxo-cis-vacc-11-enoyl-[acyl-carrier protein] + acyl carrier protein + CO2  (cytosol)
   Genes: c1365

41. 3-oxoacyl-[acyl-carrier-protein] reductase (n-C18:1), EC 1.1.1.100
   3-oxo-cis-vacc-11-enoyl-[acyl-carrier protein] + H+ + NADPH => (R)-3-hydroxy-cis-vacc-11-enoyl-[acyl-carrier protein] + NADP+  (cytosol)
   Genes: c5648

42. 3-hydroxyacyl-[acyl-carrier-protein] dehydratase (n-C18:1), EC 4.2.1.61
   (R)-3-hydroxy-cis-vacc-11-enoyl-[acyl-carrier protein] => H2O + trans-3-cis-11-vacceoyl-[acyl-carrier protein]  (cytosol)
   Genes: (c0217) or (c1090)

43. enoyl-[acyl-carrier-protein] reductase (NADH) (n-C18:1), EC 1.3.1.9
   H+ + NADH + trans-3-cis-11-vacceoyl-[acyl-carrier protein] => NAD+ + cis-octadec-11-enoyl-(acyl-carrier protein) (n-C18:1)  (cytosol)
   Genes: c1759

44. enoyl-[acyl-carrier-protein] reductase (NADPH) (n-C18:1), EC 1.3.1.10
   H+ + NADPH + trans-3-cis-11-vacceoyl-[acyl-carrier protein] => NADP+ + cis-octadec-11-enoyl-(acyl-carrier protein) (n-C18:1)  (cytosol)
   Genes: c1759

45. acyl-[acyl-carrier-protein] synthetase  (n-C16:0), EC 6.2.1.20
   acyl carrier protein + ATP + Hexadecanoate (n-C16:0) => AMP + Palmitoyl-ACP (n-C16:0ACP) + Diphosphate  (cytosol)
   Genes: c1364 and c3431

46. fatty-acyl-ACP hydrolase, EC 3.1.2.14
   H2O + Palmitoyl-ACP (n-C16:0ACP) => acyl carrier protein + H+ + Hexadecanoate (n-C16:0)  (cytosol)
   Genes: c0514

47. acyl-[acyl-carrier-protein] synthetase  (n-C16:1), EC 6.2.1.20
   acyl carrier protein + ATP + Hexadecenoate (n-C16:1) => AMP + cis-hexadec-9-enoyl-[acyl-carrier protein] (n-C16:1) + Diphosphate  (cytosol)
   Genes: c1364 and c3431

48. fatty-acyl-ACP hydrolase, EC 3.1.2.14
   H2O + cis-hexadec-9-enoyl-[acyl-carrier protein] (n-C16:1) => acyl carrier protein + H+ + Hexadecenoate (n-C16:1)  (cytosol)
   Genes: c0514

49. acyl-[acyl-carrier-protein] synthetase  (n-C18:1), EC 6.2.1.20
   acyl carrier protein + ATP + octadecenoate (n-C18:1) => AMP + cis-octadec-11-enoyl-(acyl-carrier protein) (n-C18:1) + Diphosphate  (cytosol)
   Genes: c1364 and c3431

50. acyl-[acyl-carrier-protein] synthetase  (n-C18:0), EC 6.2.1.20
   acyl carrier protein + ATP + octadecanoate (n-C18:0) => AMP + Octadecanoyl-ACP (n-C18:0ACP) + Diphosphate  (cytosol)
   Genes: c1364 and c3431

51. acyl-[acyl-carrier-protein] synthetase  (n-C12:0), EC 6.2.1.20
   acyl carrier protein + ATP + Dodecanoate (n-C12:0) => AMP + Dodecanoyl-ACP (n-C12:0ACP) + Diphosphate  (cytosol)
   Genes: c1364 and c3431

52. fatty-acyl-ACP hydrolase, EC 3.1.2.14
   Dodecanoyl-ACP (n-C12:0ACP) + H2O => acyl carrier protein + Dodecanoate (n-C12:0) + H+  (cytosol)
   Genes: c0514

53. acyl-[acyl-carrier-protein] synthetase  (n-C10:0), EC 6.2.1.20
   acyl carrier protein + ATP + Decanoate (n-C10:0) => AMP + Decanoyl-ACP (n-C10:0ACP) + Diphosphate  (cytosol)
   Genes: c1364 and c3431

54. fatty-acyl-ACP hydrolase, EC 3.1.2.14
   Decanoyl-ACP (n-C10:0ACP) + H2O => acyl carrier protein + Decanoate (n-C10:0) + H+  (cytosol)
   Genes: c0514

55. acyl-[acyl-carrier-protein] synthetase  (n-C8:0), EC 6.2.1.20
   acyl carrier protein + ATP + octanoate (n-C8:0) => AMP + Octanoyl-ACP (n-C8:0ACP) + Diphosphate  (cytosol)
   Genes: c1364 and c3431

56. fatty-acyl-ACP hydrolase, EC 3.1.2.14
   H2O + Octanoyl-ACP (n-C8:0ACP) => acyl carrier protein + H+ + octanoate (n-C8:0)  (cytosol)
   Genes: c0514

57. enoyl-[acyl-carrier-protein] reductase (NADPH) (n-C16:1), EC 1.3.1.10
   H+ + NADPH + trans-3-cis-9-palmitoleoyl-[acyl-carrier protein] => cis-hexadec-9-enoyl-[acyl-carrier protein] (n-C16:1) + NADP+  (cytosol)
   Genes: c1759

58. fatty-acyl-ACP hydrolase, EC 3.1.2.14
   H2O + cis-tetradec-7-enoyl-[acyl-carrier protein] (n-C14:1) => acyl carrier protein + H+ + tetradecenoate (n-C14:1)  (cytosol)
   Genes: c0514

59. enoyl-[acyl-carrier-protein] reductase (NADPH) (n-C16:0), EC 1.3.1.10
   H+ + NADPH + trans-Hexadec-2-enoyl-[acyl-carrier protein] => NADP+ + Palmitoyl-ACP (n-C16:0ACP)  (cytosol)
   Genes: c1759

60. enoyl-[acyl-carrier-protein] reductase (NADPH) (n-C14:0), EC 1.3.1.10
   H+ + NADPH + trans-Tetradec-2-enoyl-[acyl-carrier protein] => Myristoyl-ACP (n-C14:0ACP) + NADP+  (cytosol)
   Genes: c1759

61. enoyl-[acyl-carrier-protein] reductase (NADPH) (n-C12:0), EC 1.3.1.10
   H+ + NADPH + trans-Dodec-2-enoyl-[acyl-carrier protein] => Dodecanoyl-ACP (n-C12:0ACP) + NADP+  (cytosol)
   Genes: c1759

62. enoyl-[acyl-carrier-protein] reductase (NADPH) (n-C10:0), EC 1.3.1.10
   H+ + NADPH + trans-Dec-2-enoyl-[acyl-carrier protein] => Decanoyl-ACP (n-C10:0ACP) + NADP+  (cytosol)
   Genes: c1759

63. trans-2-decenoyl-ACP isomerase
   trans-Dec-2-enoyl-[acyl-carrier protein] <=> cis-dec-3-enoyl-[acyl-carrier protein] (n-C10:1)  (cytosol)
   Genes: c1090

64. 3-oxoacyl-[acyl-carrier-protein] synthase (n-C12:1), EC 2.3.1.41
   cis-dec-3-enoyl-[acyl-carrier protein] (n-C10:1) + H+ + Malonyl-(acyl-carrier protein) => 3-oxo-cis-dodec-5-enoyl-[acyl-carrier protein] + acyl carrier protein + CO2  (cytosol)
   Genes: c2869

65. 3-oxoacyl-[acyl-carrier-protein] reductase (n-C12:1), EC 1.1.1.100
   3-oxo-cis-dodec-5-enoyl-[acyl-carrier protein] + H+ + NADPH => (R)-3-hydroxy-cis-dodec-5-enoyl-[acyl-carrier protein] + NADP+  (cytosol)
   Genes: c5648

66. 3-hydroxyacyl-[acyl-carrier-protein] dehydratase (n-C12:1), EC 4.2.1.61
   (R)-3-hydroxy-cis-dodec-5-enoyl-[acyl-carrier protein] => H2O + trans-3-cis-5-dodecenoyl-[acyl-carrier protein]  (cytosol)
   Genes: (c1090) or (c0217)

67. enoyl-[acyl-carrier-protein] reductase (NADH) (n-C12:1), EC 1.3.1.9
   H+ + NADH + trans-3-cis-5-dodecenoyl-[acyl-carrier protein] => cis-dodec-5-enoyl-[acyl-carrier protein] (n-C12:1) + NAD+  (cytosol)
   Genes: c1759

68. 3-oxoacyl-[acyl-carrier-protein] synthase (n-C14:1), EC 2.3.1.41
   cis-dodec-5-enoyl-[acyl-carrier protein] (n-C12:1) + H+ + Malonyl-(acyl-carrier protein) => 3-oxo-cis-myristol-7-eoyl-[acyl-carrier protein] + acyl carrier protein + CO2  (cytosol)
   Genes: c2869

69. 3-oxoacyl-[acyl-carrier-protein] reductase (n-C14:1), EC 1.1.1.100
   3-oxo-cis-myristol-7-eoyl-[acyl-carrier protein] + H+ + NADPH => (R)-3-hydroxy-cis-myristol-7-eoyl-[acyl-carrier protein] + NADP+  (cytosol)
   Genes: c5648

70. 3-hydroxyacyl-[acyl-carrier-protein] dehydratase (n-C14:1), EC 4.2.1.61
   (R)-3-hydroxy-cis-myristol-7-eoyl-[acyl-carrier protein] => H2O + trans-3-cis-7-myristoleoyl-[acyl-carrier protein]  (cytosol)
   Genes: (c1090) or (c0217)

71. enoyl-[acyl-carrier-protein] reductase (NADH) (n-C14:1), EC 1.3.1.9
   H+ + NADH + trans-3-cis-7-myristoleoyl-[acyl-carrier protein] => NAD+ + cis-tetradec-7-enoyl-[acyl-carrier protein] (n-C14:1)  (cytosol)
   Genes: c1759

72. enoyl-[acyl-carrier-protein] reductase (NADPH) (n-C14:1), EC 1.3.1.10
   H+ + NADPH + trans-3-cis-7-myristoleoyl-[acyl-carrier protein] => NADP+ + cis-tetradec-7-enoyl-[acyl-carrier protein] (n-C14:1)  (cytosol)
   Genes: c1759

73. enoyl-[acyl-carrier-protein] reductase (NADPH) (n-C12:1), EC 1.3.1.10
   H+ + NADPH + trans-3-cis-5-dodecenoyl-[acyl-carrier protein] => cis-dodec-5-enoyl-[acyl-carrier protein] (n-C12:1) + NADP+  (cytosol)
   Genes: c1759

74. enoyl-[acyl-carrier-protein] reductase (NADPH) (n-C8:0), EC 1.3.1.10
   H+ + NADPH + trans-Oct-2-enoyl-[acyl-carrier protein] => NADP+ + Octanoyl-ACP (n-C8:0ACP)  (cytosol)
   Genes: c1759

75. enoyl-[acyl-carrier-protein] reductase (NADPH) (n-C6:0), EC 1.3.1.10
   H+ + NADPH + trans-Hex-2-enoyl-[acyl-carrier protein] => Hexanoyl-ACP (n-C6:0ACP) + NADP+  (cytosol)
   Genes: c1759

76. enoyl-[acyl-carrier-protein] reductase (NADPH) (n-C4:0), EC 1.3.1.10
   But-2-enoyl-[acyl-carrier protein] + H+ + NADPH => Butyryl-ACP (n-C4:0ACP) + NADP+  (cytosol)
   Genes: c1759

77. D-alanine-D-alanine ligase (reversible), EC 6.3.2.4
   2 D-Alanine + ATP <=> ADP + D-Alanyl-D-alanine + H+ + Phosphate  (cytosol)
   Genes: (c0487) or (c0110)

78. UDP-N-acetylmuramoyl-L-alanyl-D-glutamyl-meso-2,6-diaminopimeloyl-D-alanyl-D-alanine synthetase, EC 6.3.2.15
   D-Alanyl-D-alanine + ATP + UDP-N-acetylmuramoyl-L-alanyl-D-gamma-glutamyl-meso-2,6-diaminopimelate => ADP + H+ + Phosphate + UDP-N-acetylmuramoyl-L-alanyl-D-glutamyl-meso-2,6-diaminopimeloyl-D-alanyl-D-alanine  (cytosol)
   Genes: c0104

79. phospho-N-acetylmuramoyl-pentapeptide-transferase (meso-2,6-diaminopimelate), EC 2.7.8.13
   Undecaprenyl phosphate + UDP-N-acetylmuramoyl-L-alanyl-D-glutamyl-meso-2,6-diaminopimeloyl-D-alanyl-D-alanine => Undecaprenyl-diphospho-N-acetylmuramoyl-L-alanyl-D-glutamyl-meso-2,6-diaminopimeloyl-D-alanyl-D-alanine + UMP  (cytosol)
   Genes: c0105

80. UDP-N-acetylglucosamine-N-acetylmuramyl-(pentapeptide)pyrophosphoryl-undecaprenol N-acetylglucosamine transferase
   UDP-N-acetyl-D-glucosamine + Undecaprenyl-diphospho-N-acetylmuramoyl-L-alanyl-D-glutamyl-meso-2,6-diaminopimeloyl-D-alanyl-D-alanine => H+ + Undecaprenyl-diphospho-N-acetylmuramoyl-(N-acetylglucosamine)-L-ala-D-glu-meso-2,6-diaminopimeloyl-D-ala-D-ala + UDP  (cytosol)
   Genes: c0108

81. Ethanolamine ammonia-lyase, EC 4.3.1.7
   Ethanolamine => Acetaldehyde + Ammonium  (cytosol)
   Genes: c2974 and c2975

82. fatty-acid-CoA ligase (decanoate transport via vectoral Co-A coupling), EC 6.2.1.3
   ATP [cytosol] + CoA [cytosol] + Decanoate (n-C10:0) [periplasm] + H+ [periplasm] => AMP [cytosol] + Decanoyl-CoA (n-C10:0CoA) [cytosol] + H+ [cytosol] + Diphosphate [cytosol]
   Genes: (c2209) or (c2097)

83. fatty-acid-CoA thioesterase (decanoate)
   Decanoyl-CoA (n-C10:0CoA) + H2O => CoA + Decanoate (n-C10:0) + H+  (cytosol)
   Genes: c0571

84. fatty-acid-CoA ligase (dodecanoate transport via vectoral Co-A coupling), EC 6.2.1.3
   ATP [cytosol] + CoA [cytosol] + Dodecanoate (n-C12:0) [periplasm] + H+ [periplasm] => AMP [cytosol] + Dodecanoyl-CoA (n-C12:0CoA) [cytosol] + H+ [cytosol] + Diphosphate [cytosol]
   Genes: (c2097) or (c2209)

85. fatty-acid-CoA thioesterase (dodecanoate)
   Dodecanoyl-CoA (n-C12:0CoA) + H2O => CoA + Dodecanoate (n-C12:0) + H+  (cytosol)
   Genes: c0571

86. fatty-acid-CoA ligase (tetradecanoate transport via vectoral Co-A coupling), EC 6.2.1.3
   ATP [cytosol] + CoA [cytosol] + H+ [periplasm] + tetradecanoate (n-C14:0) [periplasm] => AMP [cytosol] + H+ [cytosol] + Diphosphate [cytosol] + Tetradecanoyl-CoA (n-C14:0CoA) [cytosol]
   Genes: (c2209) or (c2097)

87. fatty-acid-CoA thioesterase (tetradecanoate)
   H2O + Tetradecanoyl-CoA (n-C14:0CoA) => CoA + H+ + tetradecanoate (n-C14:0)  (cytosol)
   Genes: c0571

88. fatty-acid-CoA ligase (tetradecenoate transport via vectoral Co-A coupling), EC 6.2.1.3
   ATP [cytosol] + CoA [cytosol] + H+ [periplasm] + tetradecenoate (n-C14:1) [periplasm] => AMP [cytosol] + H+ [cytosol] + Diphosphate [cytosol] + Tetradecenoyl-CoA (n-C14:1CoA) [cytosol]
   Genes: (c2097) or (c2209)

89. fatty-acid-CoA thioesterase (tetradecenoate)
   H2O + Tetradecenoyl-CoA (n-C14:1CoA) => CoA + H+ + tetradecenoate (n-C14:1)  (cytosol)
   Genes: c0571

90. fatty-acid-CoA ligase (hexadecanoate transport via vectoral Co-A coupling), EC 6.2.1.3
   ATP [cytosol] + CoA [cytosol] + H+ [periplasm] + Hexadecanoate (n-C16:0) [periplasm] => AMP [cytosol] + H+ [cytosol] + Palmitoyl-CoA (n-C16:0CoA) [cytosol] + Diphosphate [cytosol]
   Genes: (c2097) or (c2209)

91. fatty-acid-CoA thioesterase (hexadecanoate)
   H2O + Palmitoyl-CoA (n-C16:0CoA) => CoA + H+ + Hexadecanoate (n-C16:0)  (cytosol)
   Genes: c0571

92. fatty-acid-CoA ligase (hexadecenoate transport via vectoral Co-A coupling), EC 6.2.1.3
   ATP [cytosol] + CoA [cytosol] + H+ [periplasm] + Hexadecenoate (n-C16:1) [periplasm] => AMP [cytosol] + H+ [cytosol] + Hexadecenoyl-CoA (n-C16:1CoA) [cytosol] + Diphosphate [cytosol]
   Genes: (c2209) or (c2097)

93. fatty-acid-CoA thioesterase (hexadecenoate)
   H2O + Hexadecenoyl-CoA (n-C16:1CoA) => CoA + H+ + Hexadecenoate (n-C16:1)  (cytosol)
   Genes: c0571

94. fatty-acid-CoA ligase (octadecanoate transport via vectoral Co-A coupling), EC 6.2.1.3
   ATP [cytosol] + CoA [cytosol] + H+ [periplasm] + octadecanoate (n-C18:0) [periplasm] => AMP [cytosol] + H+ [cytosol] + Diphosphate [cytosol] + Stearoyl-CoA (n-C18:0CoA) [cytosol]
   Genes: (c2209) or (c2097)

95. fatty-acid-CoA thioesterase (octadecanoate)
   H2O + Stearoyl-CoA (n-C18:0CoA) => CoA + H+ + octadecanoate (n-C18:0)  (cytosol)
   Genes: c0571

96. fatty-acid-CoA ligase (octadecenoate transport via vectoral Co-A coupling), EC 6.2.1.3
   ATP [cytosol] + CoA [cytosol] + H+ [periplasm] + octadecenoate (n-C18:1) [periplasm] => AMP [cytosol] + H+ [cytosol] + Octadecenoyl-CoA (n-C18:1CoA) [cytosol] + Diphosphate [cytosol]
   Genes: (c2209) or (c2097)

97. fatty-acid-CoA thioesterase (octadecenoate)
   H2O + Octadecenoyl-CoA (n-C18:1CoA) => CoA + H+ + octadecenoate (n-C18:1)  (cytosol)
   Genes: c0571

98. fatty-acid-CoA ligase (hexanoate transport via vectoral Co-A coupling), EC 6.2.1.3
   ATP [cytosol] + CoA [cytosol] + H+ [periplasm] + Hexanoate (n-C6:0) [periplasm] => AMP [cytosol] + H+ [cytosol] + Hexanoyl-CoA (n-C6:0CoA) [cytosol] + Diphosphate [cytosol]
   Genes: (c2209) or (c2097)

99. fatty-acid-CoA thioesterase (hexanoate)
   H2O + Hexanoyl-CoA (n-C6:0CoA) => CoA + H+ + Hexanoate (n-C6:0)  (cytosol)
   Genes: c0571

100. fatty-acid-CoA ligase (octanoate transport via vectoral Co-A coupling), EC 6.2.1.3
   ATP [cytosol] + CoA [cytosol] + H+ [periplasm] + octanoate (n-C8:0) [periplasm] => AMP [cytosol] + H+ [cytosol] + Octanoyl-CoA (n-C8:0CoA) [cytosol] + Diphosphate [cytosol]
   Genes: (c2209) or (c2097)

101. fatty-acid-CoA thioesterase (octanoate)
   H2O + Octanoyl-CoA (n-C8:0CoA) => CoA + H+ + octanoate (n-C8:0)  (cytosol)
   Genes: c0571

102. glucosamine-1-phosphate N-acetyltransferase, EC 2.3.1.157
   Acetyl-CoA + D-Glucosamine 1-phosphate => N-Acetyl-D-glucosamine 1-phosphate + CoA + H+  (cytosol)
   Genes: c4655

103. UDP-N-acetylglucosamine diphosphorylase, EC 2.7.7.23
   N-Acetyl-D-glucosamine 1-phosphate + H+ + UTP => Diphosphate + UDP-N-acetyl-D-glucosamine  (cytosol)
   Genes: c4655

104. UDP-N-acetylglucosamine:undecaprenylphosphate N-acetylglucosamine -1-phosphate transferase
   UDP-N-acetyl-D-glucosamine + Undecaprenyl phosphate => UMP + Undecaprenyl diphospho N-acetyl-glucosamine  (cytosol)
   Genes: c4704

105. UDP-N-acetyl-D-mannosaminuronic acid transferase
   UDP-N-acetyl-D-mannosaminouronate + Undecaprenyl diphospho N-acetyl-glucosamine => H+ + UDP + Undecaprenyl-diphospho-N-acetylglucosamine-N-acetylmannosaminuronate  (cytosol)
   Genes: c4716

106. dTDP-N-4-acetamido-4,6-dideoxy-D-galactose transferase
   dTDP-4-acetamido-4,6-dideoxy-D-galactose + Undecaprenyl-diphospho-N-acetylglucosamine-N-acetylmannosaminuronate => dTDP + H+ + Undecaprenyl-diphospho N-acetylglucosamine-N-acetylmannosaminuronate-N-acetamido-4,6-dideoxy-D-galactose  (cytosol)
   Genes: c4714

107. UDP-N-acetylglucosamine 2-epimerase, EC 5.1.3.14
   UDP-N-acetyl-D-glucosamine <=> UDP-N-acetyl-D-mannosamine  (cytosol)
   Genes: c4706

108. UDP-N-acetyl-D-mannosamine oxidoreductase
   H2O + 2 NAD+ + UDP-N-acetyl-D-mannosamine => 3 H+ + 2 NADH + UDP-N-acetyl-D-mannosaminouronate  (cytosol)
   Genes: c4707

109. UDP-N-acetylglucosamine 1-carboxyvinyltransferase, EC 2.5.1.7
   Phosphoenolpyruvate + UDP-N-acetyl-D-glucosamine => Phosphate + UDP-N-acetyl-3-O-(1-carboxyvinyl)-D-glucosamine  (cytosol)
   Genes: c3947

110. UDP-N-acetylenolpyruvoylglucosamine reductase, EC 1.1.1.158
   H+ + NADPH + UDP-N-acetyl-3-O-(1-carboxyvinyl)-D-glucosamine => NADP+ + UDP-N-acetylmuramate  (cytosol)
   Genes: c4931

111. UDP-N-acetylmuramoyl-L-alanine synthetase, EC 6.3.2.8
   L-Alanine + ATP + UDP-N-acetylmuramate => ADP + H+ + Phosphate + UDP-N-acetylmuramoyl-L-alanine  (cytosol)
   Genes: c0109

112. UDP-N-acetylmuramoyl-L-alanyl-D-glutamate synthetase, EC 6.3.2.9
   ATP + D-Glutamate + UDP-N-acetylmuramoyl-L-alanine => ADP + H+ + Phosphate + UDP-N-acetylmuramoyl-L-alanyl-D-glutamate  (cytosol)
   Genes: c0106

113. UDP-N-acetylmuramoyl-L-alanyl-D-glutamyl-meso-2,6-diaminopimelate synthetase, EC 6.3.2.13
   meso-2,6-Diaminoheptanedioate + ATP + UDP-N-acetylmuramoyl-L-alanyl-D-glutamate => ADP + H+ + Phosphate + UDP-N-acetylmuramoyl-L-alanyl-D-gamma-glutamyl-meso-2,6-diaminopimelate  (cytosol)
   Genes: c0103

114. glucose-1-phosphate thymidylyltransferase, EC 2.7.7.24
   dTTP + D-Glucose 1-phosphate + H+ => dTDPglucose + Diphosphate  (cytosol)
   Genes: (c4709) or (c4709)

115. dTDPglucose 4,6-dehydratase, EC 4.2.1.46
   dTDPglucose => dTDP-4-dehydro-6-deoxy-D-glucose + H2O  (cytosol)
   Genes: c4708

116. dTDP-4-amino-4,6-dideoxy-D-glucose transaminase, EC 2.6.1.33
   dTDP-4-dehydro-6-deoxy-D-glucose + L-Glutamate => 2-Oxoglutarate + dTDP-4-amino-4,6-dideoxy-D-galactose  (cytosol)
   Genes: c4711

117. dTDP-4-amino-4,6-dideoxy-D-glucose acetyltransferase
   Acetyl-CoA + dTDP-4-amino-4,6-dideoxy-D-galactose => CoA + dTDP-4-acetamido-4,6-dideoxy-D-galactose + H+  (cytosol)
   Genes: c4710

118. dTDP-4-dehydrorhamnose 3,5-epimerase, EC 5.1.3.13
   dTDP-4-dehydro-6-deoxy-D-glucose => dTDP-4-dehydro-6-deoxy-L-mannose  (cytosol)
   Genes: NONE

119. dTDP-4-dehydrorhamnose reductase, EC 1.1.1.133
   dTDP-4-dehydro-6-deoxy-L-mannose + H+ + NADPH => dTDP-L-rhamnose + NADP+  (cytosol)
   Genes: NONE

120. UTP-glucose-1-phosphate uridylyltransferase (irreversible), EC 2.7.7.9
   D-Glucose 1-phosphate + H+ + UTP => Diphosphate + UDPglucose  (cytosol)
   Genes: c1700

121. UDPglucose 6-dehydrogenase, EC 1.1.1.22
   H2O + 2 NAD+ + UDPglucose => 3 H+ + 2 NADH + UDP-D-glucuronate  (cytosol)
   Genes: c2555

122. glutamine-fructose-6-phosphate transaminase, EC 2.6.1.16
   D-Fructose 6-phosphate + L-Glutamine => D-Glucosamine 6-phosphate + L-Glutamate  (cytosol)
   Genes: c4654

123. phosphoglucosamine mutase, EC 5.4.2.10
   D-Glucosamine 1-phosphate <=> D-Glucosamine 6-phosphate  (cytosol)
   Genes: c3932

124. glutamate racemase, EC 5.1.1.3
   D-Glutamate <=> L-Glutamate  (cytosol)
   Genes: c4930

125. myo-inositol 1-phosphatase, EC 3.1.3.25
   H2O + 1D-myo-Inositol 1-phosphate => myo-Inositol + Phosphate  (cytosol)
   Genes: c3059

126. undecaprenyl-diphosphatase, EC 3.6.1.27
   H2O + Undecaprenyl diphosphate => H+ + Phosphate + Undecaprenyl phosphate  (cytosol)
   Genes: (c3807) or (c1747) or (c0926)

127. undecaprenyl-diphosphatase (periplasm), EC 3.6.1.27
   H2O + Undecaprenyl diphosphate => H+ + Phosphate + Undecaprenyl phosphate  (periplasm)
   Genes: (c0926) or (c1747) or (c3807)

128. GDP-4-dehydro-6-deoxy-D-mannose epimerase
   GDP-4-dehydro-6-deoxy-D-mannose => GDP-4-oxo-L-fucose  (cytosol)
   Genes: c2578

129. GDP-4-oxo-L-fucose reductase
   GDP-4-oxo-L-fucose + H+ + NADPH => GDP-L-fucose + NADP+  (cytosol)
   Genes: c2578

130. GDP-mannose mannosyl hydrolase
   GDP-D-mannose + H2O => GDP + H+ + D-Mannose  (cytosol)
   Genes: c2577

131. GDP-mannose phyrophosphatase
   GDP-D-mannose + H2O => GMP + 2 H+ + D-Mannose 1-phosphate  (cytosol)
   Genes: c2994

132. mannose-1-phosphate guanylyltransferase (GDP), EC 2.7.7.22
   GDP + H+ + D-Mannose 1-phosphate => GDP-D-mannose + Phosphate  (cytosol)
   Genes: (c2575) or (c2558)

133. GDP-D-mannose dehydratase, EC 4.2.1.47
   GDP-D-mannose => GDP-4-dehydro-6-deoxy-D-mannose + H2O  (cytosol)
   Genes: c2579

Subsystem: Cell Envelope Biosynthesis